# Cardiolipin Biosynthesis CL(18:1(9Z)/22:5(7Z,10Z,13Z,16Z,19Z)/20:2(11Z,14Z)/22:5(4Z,7Z,10Z,13Z,16Z)) (SMP0293651, PW299278)

Organism: Mus musculus
Category: Metabolite Pathway / Metabolic
Propagated by homology from PW217870

## Reactions among these elements
1. Dihydroxyacetone phosphate + NADH => Glycerol 3-phosphate + NAD; catalysed by Glycerol-3-phosphate dehydrogenase [NAD(+)], cytoplasmic (Gpd1)
2. Oleoyl-CoA + Glycerol 3-phosphate => Coenzyme A + LysoPA(18:1(9Z)/0:0); catalysed by Glycerol-3-phosphate acyltransferase (Gpam), glycerol-3-phosphate acyltransferase
3. LysoPA(18:1(9Z)/0:0) + Clupanodonoyl-CoA => PA(18:1(9Z)/22:5(7Z,10Z,13Z,16Z,19Z)) + Coenzyme A; catalysed by 1-Acyl-sn-glycerol-3-phosphate acyltransferase epsilon (Agpat5)
4. Cytidine triphosphate + PA(18:1(9Z)/22:5(7Z,10Z,13Z,16Z,19Z)) => Pyrophosphate + CDP-DG(18:1(9Z)/22:5(7Z,10Z,13Z,16Z,19Z)); catalysed by Phosphatidate cytidylyltransferase 2 (Cds2)
5. CDP-DG(18:1(9Z)/22:5(7Z,10Z,13Z,16Z,19Z)) + Glycerol 3-phosphate => PGP(18:1(9Z)/22:5(7Z,10Z,13Z,16Z,19Z)) + Cytidine monophosphate; catalysed by CDP-diacylglycerol--glycerol-3-phosphate 3-phosphatidyltransferase, mitochondrial (Pgs1)

## Proteins
Glycerol-3-phosphate dehydrogenase [NAD(+)], cytoplasmic (Gpd1, P13707); Glycerol-3-phosphate dehydrogenase [NAD(+)], cytoplasmic (Gpd1, Q5DTS5); 1-Acyl-sn-glycerol-3-phosphate acyltransferase epsilon (Agpat5, Q9D1E8); 1-acyl-sn-glycerol-3-phosphate acyltransferase epsilon (Agpat5, Q8CGN6); Phosphatidate cytidylyltransferase 2 (Cds2, Q99L43); Phosphatidate cytidylyltransferase 2 (Cds2, Q6NSU1); CDP-diacylglycerol--glycerol-3-phosphate 3-phosphatidyltransferase, mitochondrial (Pgs1, Q8BHF7); CDP-diacylglycerol--glycerol-3-phosphate 3-phosphatidyltransferase, mitochondrial (Pgs1, Q8R4R7); Phosphatidylglycerophosphatase and protein-tyrosine phosphatase 1 (Ptpmt1, Q66GT5); Phosphatidylglycerophosphatase and protein-tyrosine phosphatase 1 (Ptpmt1, Q9D622); Glycerol-3-phosphate acyltransferase; Cardiolipin synthase

## Genes in the diagram
Gpam, Crls1

## Metabolites
CDP-DG(18:1(9Z)/22:5(7Z,10Z,13Z,16Z,19Z)); Clupanodonoyl-CoA; Coenzyme A; Cytidine monophosphate; Cytidine triphosphate; Dihydroxyacetone phosphate; Glycerol 3-phosphate; Hydrogen Ion; LysoPA(18:1(9Z)/0:0); NAD; NADH; Oleoyl-CoA; PA(18:1(9Z)/22:5(7Z,10Z,13Z,16Z,19Z)); PG(16:0/16:0); PGP(18:1(9Z)/22:5(7Z,10Z,13Z,16Z,19Z)); Phosphate; Pyrophosphate; Water

## Description
Cardiolipin (CL) is an important component of the inner mitochondrial membrane where it constitutes about 20% of the total lipid composition. It is essential for the optimal function of numerous enzymes that are involved in mitochondrial energy metabolism (Wikipedia). Cardiolipin biosynthesis occurs mainly in the mitochondria, but there also exists an alternative synthesis route for CDP-diacylglycerol that takes place in the endoplasmic reticulum. This second route may supplement this pathway. All membrane-localized enzymes are coloured dark green in the image. First, dihydroxyacetone phosphate (or glycerone phosphate) from glycolysis is used by the cytosolic enzyme glycerol-3-phosphate dehydrogenase [NAD(+)] to synthesize sn-glycerol 3-phosphate. Second, the mitochondrial outer membrane enzyme glycerol-3-phosphate acyltransferase esterifies an acyl-group to the sn-1 position of sn-glycerol 3-phosphate to form 1-acyl-sn-glycerol 3-phosphate (lysophosphatidic acid or LPA). Third, the enzyme 1-acyl-sn-glycerol-3-phosphate acyltransferase converts LPA into phosphatidic acid (PA or 1,2-diacyl-sn-glycerol 3-phosphate) by esterifying an acyl-group to the sn-2 position of the glycerol backbone. PA is then transferred to the inner mitochondrial membrane to continue cardiolipin synthesis. Fourth, magnesium-dependent phosphatidate cytidylyltransferase catalyzes the conversion of PA into CDP-diacylglycerol. Fifth, CDP-diacylglycerol--glycerol-3-phosphate 3-phosphatidyltransferase synthesizes phosphatidylglycerophosphate (PGP). Sixth, phosphatidylglycerophosphatase and protein-tyrosine phosphatase dephosphorylates PGP to form phosphatidylglycerol (PG). Last, cardiolipin synthase catalyzes the synthesis of cardiolipin by transferring a phosphatidyl group from a second CDP-diacylglycerol to PG. It requires a divalent metal cation cofactor.

## References
PMID 3027100, PMID 3755721, PMID 3015943, PMID 1721057, PMID 16682971, PMID 16141072